Biotin metabolism in Listeria monocytogenes La111
Subsystem of Path2Models BMID000000142253, a genome-scale metabolic model of Listeria monocytogenes La111. It holds 10 reactions and 6 genes.
The model assigns no subsystems; reactions are grouped by the KEGG pathway of their KEGG reaction, so a group may be only a fragment of its pathway. Arrows are two-way because the pipeline did not curate directions.

- H(+) + AMP + Holo-[carboxylase] ⇌ biotinyl-5'-AMP + Apo-[carboxylase] in the intracellular. Biotinyl-5'-AMP:apo-[carboxylase] ligase (AMP-forming) (EC 6.3.4.10, 6.3.4.11, 6.3.4.15, 6.3.4.9), encoded by BN418_2286.
- H(+) + ATP + biotin ⇌ diphosphate(3-) + biotinyl-5'-AMP in the intracellular. biotin:CoA ligase (AMP-forming) (EC 6.2.1.11, 6.3.4.10, 6.3.4.11, 6.3.4.15, 6.3.4.9), encoded by BN418_2286.
- H(+) + NADPH + 3-Ketoglutaryl-[acp] methyl ester ⇌ NADP(+) + 3-Hydroxyglutaryl-[acp] methyl ester in the intracellular. 3-hydroxyglutaryl-[acp]-methyl-ester:NADP+ oxidoreductase (EC 1.1.1.100), encoded by BN418_1639 or BN418_2172.
- H2O + Enoylglutaryl-[acp] methyl ester ⇌ 3-Hydroxyglutaryl-[acp] methyl ester in the intracellular. 3-hydroxyglutaryl-[acp]-methyl-ester hydro-lyase (EC 4.2.1.59), encoded by BN418_2985.
- H(+) + NADPH + Enoylglutaryl-[acp] methyl ester ⇌ NADP(+) + Glutaryl-[acp] methyl ester in the intracellular. glutaryl-[acp]-methyl-ester:NADP+ oxidoreductase (EC 1.3.1.10), encoded by BN418_1176.
- CO(2) + holo-[acyl-carrier protein] + 3-Ketopimeloyl-[acp] methyl ester ⇌ carboxyacetyl-[acyl-carrier protein] + Glutaryl-[acp] methyl ester in the intracellular. glutaryl-[acp]-methyl-ester:malonyl-[acyl-carrier protein] C-acyltransferase (decarboxylating) (EC 2.3.1.179, 2.3.1.41), encoded by BN418_2651.
- CO(2) + holo-[acyl-carrier protein] + 3-Ketoglutaryl-[acp] methyl ester ⇌ carboxyacetyl-[acyl-carrier protein] + Malonyl-[acp] methyl ester in the intracellular. malonyl-[acyl-carrier protein]-methyl-ester:malonyl-[acyl-carrier protein] C-acyltransferase (EC 2.3.1.179, 2.3.1.41), encoded by BN418_2651.
- H(+) + NADPH + 3-Ketopimeloyl-[acp] methyl ester ⇌ NADP(+) + 3-Hydroxypimeloyl-[acp] methyl ester in the intracellular. 3-hydroxypimeloyl-[acp]-methyl-ester:NADP+ oxidoreductase (EC 1.1.1.100), encoded by BN418_1639 or BN418_2172.
- H2O + Enoylpimeloyl-[acp] methyl ester ⇌ 3-Hydroxypimeloyl-[acp] methyl ester in the intracellular. 3-hydroxypimeloyl-[acp]-methyl-ester hydro-lyase (EC 4.2.1.59), encoded by BN418_2985.
- H(+) + NADPH + Enoylpimeloyl-[acp] methyl ester ⇌ Pimelyl-[acyl-carrier protein] methyl ester + NADP(+) in the intracellular. pimelyl-[acyl-carrier protein]-methyl-ester:NADP+ oxidoreductase (EC 1.3.1.10), encoded by BN418_1176.